Valine, leucine, and isoleucine metabolism in Methyloversatilis universalis FAM5
Subsystem of AGORA 1.03 Methyloversatilis universalis FAM5, a genome-scale metabolic model of Methyloversatilis universalis FAM5. It holds 30 reactions and 24 genes.

- (R)-2,3-Dihydroxy-3-methylbutanoate → 3-methyl-2-oxobutanoate + Water in the cytosol. dihydroxy-acid dehydratase (2,3-dihydroxy-3-methylbutanoate) (EC 4.2.1.9), encoded by 1000565.3.peg.1888.
- 3-Carboxy-3-hydroxy-4-methylpentanoate + Coenzyme A + proton ⇌ 3-methyl-2-oxobutanoate + Acetyl-CoA + Water in the cytosol. 3-methyl-2-oxobutanoate synthase, encoded by 1000565.3.peg.2328 or 1000565.3.peg.3460.
- 3-methyl-2-oxobutanoate + Coenzyme A + Nicotinamide adenine dinucleotide → carbon dioxide + isobutyryl-CoA(4-) + Nicotinamide adenine dinucleotide - reduced in the cytosol. 2-oxoisovalerate dehydrogenase (acylating; 3-methyl-2-oxobutanoate) (EC 1.2.1.25), no gene assigned.
- 2 isobutyryl-CoA(4-) + O2 → 2 2-Methylprop-2-enoyl-CoA + 2 Water in the cytosol. acyl-CoA dehydrogenase (Isobutiryl-CoA) (EC 1.3.99.2), encoded by g.3.peg.1058.
- 2-Oxoglutarate + L-valine ⇌ 3-methyl-2-oxobutanoate + L-glutamate(1-) in the cytosol. Valine Transaminase (EC 2.6.1.42, 2.6.1.6), encoded by 1000565.3.peg.126.
- 2-Oxoglutarate + L-isoleucine ⇌ 3-methyl-2-oxopentanoate + L-glutamate(1-) in the cytosol. Isoleucine Transaminase (EC 2.6.1.42), encoded by 1000565.3.peg.126.
- 3-methyl-2-oxopentanoate + Coenzyme A + Nicotinamide adenine dinucleotide → 2-methylbutanoyl-CoA(4-) + carbon dioxide + Nicotinamide adenine dinucleotide - reduced in the cytosol. 2-oxoisovalerate dehydrogenase (acylating; 3-methyl-2-oxopentanoate) (EC 1.2.1, 1.2.1.25), no gene assigned.
- 2 2-methylbutanoyl-CoA(4-) + O2 → 2 2-methylcrotonoyl-CoA(4-) + 2 Water in the cytosol. (S)-2-methylbutanoyl-CoA:oxygen 2,3-oxidoreductase (EC 1.3.99.2), encoded by g.3.peg.1058.
- 2-Oxoglutarate + L-leucine ⇌ 4-methyl-2-oxopentanoate + L-glutamate(1-) in the cytosol. Leucine Transaminase (EC 2.6.1.42, 2.6.1.6, 2.6.1.67), encoded by 1000565.3.peg.126.
- 4-methyl-2-oxopentanoate + Coenzyme A + Nicotinamide adenine dinucleotide ⇌ carbon dioxide + Isovaleryl-CoA + Nicotinamide adenine dinucleotide - reduced in the cytosol. 2-oxoisovalerate dehydrogenase (acylating; 4-methyl-2-oxopentaoate) (EC 1.2.1, 1.2.1.25), encoded by unknown gene.
- 3-hydroxy-2-methylpropanoate + Nicotinamide adenine dinucleotide → 2-methyl-3-oxopropanoate + proton + Nicotinamide adenine dinucleotide - reduced in the cytosol. 3 hydroxyisobutyrate dehydrogenase, encoded by g.3.peg.1347 or g.3.peg.1125.
- 2-methyl-3-oxopropanoate + Coenzyme A + Nicotinamide adenine dinucleotide → carbon dioxide + Nicotinamide adenine dinucleotide - reduced + Propanoyl-CoA in the cytosol. methylmalonate-semialdehyde dehydrogenase (EC 1.2.1.27), encoded by g.3.peg.3396.
- 3-Carboxy-2-hydroxy-4-methylpentanoate + Nicotinamide adenine dinucleotide ⇌ 3-Carboxy-4-methyl-2-oxopentanoate + proton + Nicotinamide adenine dinucleotide - reduced in the cytosol. 3-isopropylmalate dehydrogenase (EC 1.1.1.85), encoded by 1000565.3.peg.2493.
- 3-Carboxy-4-methyl-2-oxopentanoate + proton → 4-methyl-2-oxopentanoate + carbon dioxide in the cytosol. 2-Oxo-4-methyl-3-carboxypentanoate decarboxylation (EC 1.1.1.85), encoded by g.3.peg.1343.
- 3-Carboxy-2-hydroxy-4-methylpentanoate ⇌ 2-Isopropylmaleate + Water in the cytosol. 3-isopropylmalate dehydratase (EC 4.2.1.33), encoded by 1000565.3.peg.2490 or 1000565.3.peg.2492.
- 2-Isopropylmaleate + Water ⇌ 3-Carboxy-3-hydroxy-4-methylpentanoate in the cytosol. 2-isopropylmalate hydratase (EC 4.2.1.33), encoded by ((g.3.peg.1010)) or ((g.3.peg.1690)) or ((g.3.peg.1690) and (g.3.peg.1010)).
- (R)-2,3-Dihydroxy-3-methylbutanoate + Nicotinamide adenine dinucleotide phosphate ⇌ (S)-2-Acetolactate + proton + Nicotinamide adenine dinucleotide phosphate - reduced in the cytosol. ketol-acid reductoisomerase (2,3-dihydroxy-3-methylbutanoate) (EC 1.1.1.383, 1.1.1.86), encoded by 1000565.3.peg.2326.
- (S)-2-Acetolactate + Thiamine diphosphate ⇌ Hydroxy ethyl Thiamin diphosphate + pyruvate in the cytosol. 2-Acetolactate pyruvate-lyase (carboxylating) (EC 2.2.1.6), encoded by 1000565.3.peg.2324 or 1000565.3.peg.2325.
- 2-Oxobutanoate + Hydroxy ethyl Thiamin diphosphate ⇌ (S)-2-Aceto-2-hydroxybutanoate + Thiamine diphosphate in the cytosol. (S)-2-Aceto-2-hydroxybutanoate pyruvate-lyase (carboxylating), encoded by 1000565.3.peg.2324 or 1000565.3.peg.2325.
- (S)-2-Aceto-2-hydroxybutanoate ⇌ (R)-3-Hydroxy-3-methyl-2-oxopentanoate in the cytosol. (S)-2-Aceto-2-hydroxybutanoate isomerase, encoded by ((g.3.peg.1985)) or ((g.3.peg.1985)).
- (R)-2,3-Dihydroxy-3-methylpentanoate + Nicotinamide adenine dinucleotide phosphate ⇌ (R)-3-Hydroxy-3-methyl-2-oxopentanoate + proton + Nicotinamide adenine dinucleotide phosphate - reduced in the cytosol. (R)-2,3-Dihydroxy-3-methylpentanoate:NADP+ oxidoreductase, encoded by ((g.3.peg.1985)) or ((g.3.peg.1985)).
- (S)-2-Aceto-2-hydroxybutanoate + proton + Nicotinamide adenine dinucleotide phosphate - reduced ⇌ (R)-2,3-Dihydroxy-3-methylpentanoate + Nicotinamide adenine dinucleotide phosphate in the cytosol. ketol-acid reductoisomerase (2-Acetolactate) (EC 1.1.1.86), encoded by 1000565.3.peg.2326.
- (R)-2,3-Dihydroxy-3-methylpentanoate → 3-methyl-2-oxopentanoate + Water in the cytosol. Dihydroxy-acid dehydratase (2,3-dihydroxy-3-methylpentanoate) (EC 4.2.1.9), encoded by 1000565.3.peg.1888.
- proton + pyruvate + Thiamine diphosphate → carbon dioxide + Hydroxy ethyl Thiamin diphosphate in the cytosol. pyruvatethiamin diphosphate acetaldehydetransferase, encoded by 1000565.3.peg.2324 or 1000565.3.peg.2325.
- S-Acetyldihydrolipoamide + Thiamine diphosphate → Hydroxy ethyl Thiamin diphosphate + lipoamide in the cytosol. Lipoamide synthase, encoded by g.3.peg.1276.
- (S)-2-Acetolactate ⇌ 2-Oxo-3-hydroxyisovalerate in the cytosol. (S)-2-Acetolactate isomerase, encoded by g.3.peg.1985.
- (R)-2,3-Dihydroxy-3-methylbutanoate + Nicotinamide adenine dinucleotide phosphate ⇌ 2-Oxo-3-hydroxyisovalerate + proton + Nicotinamide adenine dinucleotide phosphate - reduced in the cytosol. ketol-acid reductoisomerase (2,3-dihydroxy-3-methylbutanoate), encoded by 1000565.3.peg.2326.
- 2-methylacetoacetyl-CoA(4-) + Coenzyme A → Acetyl-CoA + Propanoyl-CoA in the cytosol. 2-Methylacetyl-CoA thiolase (EC 2.3.1.16, 2.3.1.9), encoded by g.3.peg.1519 or g.3.peg.1762 or g.3.peg.1168.
- Coenzyme A + 3-oxopropanoate + Nicotinamide adenine dinucleotide → Acetyl-CoA + carbon dioxide + Nicotinamide adenine dinucleotide - reduced in the cytosol. methylmalonate-semialdehyde dehydrogenase (malonic semialdehyde) (EC 1.2.1, 1.2.1.18, 1.2.1.27), encoded by g.3.peg.3396.
- acetoacetate + Succinyl-CoA → Acetoacetyl-CoA + Succinate in the cytosol. 3-oxoacid CoA-transferase (Succinyl-CoA: acetoacetate) (EC 2.8.3.5), encoded by ((g.3.peg.3303)) or ((g.3.peg.3169)).